# Valine, leucine and isoleucine biosynthesis - Psychrobacter sp. P2G3
KEGG pathway pspg00290
Organism: Psychrobacter sp. P2G3 (Prokaryotes > Bacteria > other Gammaproteobacteria > Psychrobacter)
Derived from the reference map by orthology, which does not show that the pathway is active here.
Class: Metabolism > Amino acid metabolism

## Valine/isoleucine biosynthesis, pyruvate => valine / 2-oxobutanoate => isoleucine (module M00019, complete in this genome)
1) Pyruvate => (S)-2-Acetolactate. (S)-2-Acetolactate + CO2 <=> 2 Pyruvate (R00226, EC 2.2.1.6). Catalysed by acetolactate synthase I/II/III large subunit: AK823_03095, AK823_04850, AK823_06785; acetolactate synthase I/III small subunit: AK823_03100.
2) (S)-2-Acetolactate <=> 3-Hydroxy-3-methyl-2-oxobutanoic acid (R05071, EC 1.1.1.86). Catalysed by ketol-acid reductoisomerase: AK823_03105.
3) 3-Hydroxy-3-methyl-2-oxobutanoic acid <=> (R)-2,3-Dihydroxy-3-methylbutanoate. (R)-2,3-Dihydroxy-3-methylbutanoate + NADP+ <=> 3-Hydroxy-3-methyl-2-oxobutanoic acid + NADPH + H+ (R04440, EC 1.1.1.86). Catalysed by ketol-acid reductoisomerase: AK823_03105.
- Alternative to steps 2-3: (S)-2-Acetolactate => (R)-2,3-Dihydroxy-3-methylbutanoate. (R)-2,3-Dihydroxy-3-methylbutanoate + NADP+ <=> (S)-2-Acetolactate + NADPH + H+ (R04439, EC 1.1.1.86). Catalysed by ketol-acid reductoisomerase: AK823_03105.
4) (R)-2,3-Dihydroxy-3-methylbutanoate => 3-Methyl-2-oxobutanoic acid. (R)-2,3-Dihydroxy-3-methylbutanoate <=> 3-Methyl-2-oxobutanoic acid + H2O (R04441, EC 4.2.1.9). Catalysed by dihydroxy-acid dehydratase: AK823_07960.
5) 3-Methyl-2-oxobutanoic acid => L-Valine. L-Valine + 2-Oxoglutarate <=> 3-Methyl-2-oxobutanoic acid + L-Glutamate (R01214, EC 2.6.1.42). Catalysed by branched-chain amino acid aminotransferase: AK823_06460.
6) New starting compound: 2-Oxobutanoate => (S)-2-Aceto-2-hydroxybutanoate. Pyruvate + 2-Oxobutanoate <=> (S)-2-Aceto-2-hydroxybutanoate + CO2 (R08648, EC 2.2.1.6). Catalysed by acetolactate synthase I/II/III large subunit: AK823_03095, AK823_04850, AK823_06785; acetolactate synthase I/III small subunit: AK823_03100.
7) (S)-2-Aceto-2-hydroxybutanoate <=> (R)-3-Hydroxy-3-methyl-2-oxopentanoate (R05069, EC 1.1.1.86). Catalysed by ketol-acid reductoisomerase: AK823_03105.
8) (R)-3-Hydroxy-3-methyl-2-oxopentanoate <=> (R)-2,3-Dihydroxy-3-methylpentanoate. (R)-2,3-Dihydroxy-3-methylpentanoate + NADP+ <=> (R)-3-Hydroxy-3-methyl-2-oxopentanoate + NADPH + H+ (R05068, EC 1.1.1.86). Catalysed by ketol-acid reductoisomerase: AK823_03105.
9) (R)-2,3-Dihydroxy-3-methylpentanoate => (S)-3-Methyl-2-oxopentanoic acid. (R)-2,3-Dihydroxy-3-methylpentanoate <=> (S)-3-Methyl-2-oxopentanoic acid + H2O (R05070, EC 4.2.1.9). Catalysed by dihydroxy-acid dehydratase: AK823_07960.
10) (S)-3-Methyl-2-oxopentanoic acid => L-Isoleucine. L-Isoleucine + 2-Oxoglutarate <=> (S)-3-Methyl-2-oxopentanoic acid + L-Glutamate (R02199, EC 2.6.1.42). Catalysed by branched-chain amino acid aminotransferase: AK823_06460.

## Leucine biosynthesis, 2-oxoisovalerate => 2-oxoisocaproate (module M00432, complete in this genome)
1) 3-Methyl-2-oxobutanoic acid + Acetyl-CoA => alpha-Isopropylmalate. alpha-Isopropylmalate + CoA <=> Acetyl-CoA + 3-Methyl-2-oxobutanoic acid + H2O (R01213, EC 2.3.3.13). Catalysed by 2-isopropylmalate synthase: AK823_06385.
2) alpha-Isopropylmalate <=> (2R,3S)-3-Isopropylmalate. alpha-Isopropylmalate <=> 2-Isopropylmaleate + H2O (R03968, EC 4.2.1.33). Catalysed by 3-isopropylmalate/(R)-2-methylmalate dehydratase large subunit: AK823_08870; 3-isopropylmalate/(R)-2-methylmalate dehydratase small subunit: AK823_08865. Then: (2R,3S)-3-Isopropylmalate <=> 2-Isopropylmaleate + H2O (R04001, EC 4.2.1.33). Catalysed by 3-isopropylmalate/(R)-2-methylmalate dehydratase large subunit: AK823_08870; 3-isopropylmalate/(R)-2-methylmalate dehydratase small subunit: AK823_08865.
3) (2R,3S)-3-Isopropylmalate => 4-Methyl-2-oxopentanoate. (2R,3S)-3-Isopropylmalate + NAD+ <=> (2S)-2-Isopropyl-3-oxosuccinate + NADH + H+ (R04426, EC 1.1.1.85). Catalysed by 3-isopropylmalate dehydrogenase: AK823_08855. Then: 4-Methyl-2-oxopentanoate + CO2 <=> (2S)-2-Isopropyl-3-oxosuccinate (R01652). Non-enzymatic.

## Isoleucine biosynthesis, pyruvate => 2-oxobutanoate (module M00535, partly present)
1) Pyruvate => (R)-2-Methylmalate. Reaction R07399. No gene is listed for this step.
2) (R)-2-Methylmalate => 2-Methylmaleate. (R)-2-Methylmalate <=> 2-Methylmaleate + H2O (R03896, EC 4.2.1.35). Catalysed by 3-isopropylmalate/(R)-2-methylmalate dehydratase large subunit: AK823_08870; 3-isopropylmalate/(R)-2-methylmalate dehydratase small subunit: AK823_08865.
3) 2-Methylmaleate => D-erythro-3-Methylmalate. 2-Methylmaleate + H2O <=> D-erythro-3-Methylmalate (R03898, EC 4.2.1.35). Catalysed by 3-isopropylmalate/(R)-2-methylmalate dehydratase large subunit: AK823_08870; 3-isopropylmalate/(R)-2-methylmalate dehydratase small subunit: AK823_08865.
4) D-erythro-3-Methylmalate => 2-Oxobutanoate. 2-Oxobutanoate + CO2 + NADH + H+ <=> D-erythro-3-Methylmalate + NAD+ (R00994, EC 1.1.1.85). Catalysed by 3-isopropylmalate dehydrogenase: AK823_08855.

## Further reactions
- L-Threonine => 2-Oxobutanoate. L-Threonine <=> 2-Oxobutanoate + Ammonia (R00996, EC 4.3.1.19). Catalysed by threonine dehydratase: AK823_06030.
- 3-Methyl-2-oxobutanoic acid <=> L-Valine. L-Valine + Pyruvate <=> 3-Methyl-2-oxobutanoic acid + L-Alanine (R01215, EC 2.6.1.66). Catalysed by valine--pyruvate aminotransferase: AK823_13400; alanine-synthesizing transaminase: AK823_04010.
- L-Leucine <=> 4-Methyl-2-oxopentanoate. L-Leucine + 2-Oxoglutarate <=> 4-Methyl-2-oxopentanoate + L-Glutamate (R01090, EC 2.6.1.42). Catalysed by branched-chain amino acid aminotransferase: AK823_06460.

## Modules complete in this genome
- Valine/isoleucine biosynthesis, pyruvate => valine / 2-oxobutanoate => isoleucine (M00019)
- Isoleucine biosynthesis, threonine => 2-oxobutanoate => isoleucine (M00570)
- Leucine biosynthesis, 2-oxoisovalerate => 2-oxoisocaproate (M00432)
